One subsystem of GCA_025147325.1 (dienerlab/2026_strain_course), a genome-scale metabolic model of an organism or community that the file does not name: 6 reactions and 2 genes.

reaction | equation | compartment | EC | gene rule | PMID
Dodecanoyl-[acyl-carrier-protein] hydrolase | H2O + Dodecanoyl-ACP → H+ + ACP + ddca | cytosol | 3.1.2.21 | CP102262_1_164 or CP102262_1_3021 | -
fatty-acyl-ACP hydrolase | H2O + Decanoyl-ACP → H+ + ACP + Decanoate | cytosol | 3.1.2.14 | - | -
fatty-acyl-ACP hydrolase | H2O + Myristoyl-ACP → H+ + ACP + Myristic acid | cytosol | 3.1.2.14 | - | -
fatty-acyl-ACP hydrolase | H2O + Octanoyl-ACP → H+ + ACP + octanoate | cytosol | 3.1.2.14 | - | -
fatty-acyl-ACP hydrolase | H2O + Octadecanoyl-ACP → H+ + ACP + ocdca | cytosol | 3.1.2.14 | - | -
RXN-9548 | H2O + Stearoyl-[acyl-carrier protein] → H+ + ACP + ocdca | cytosol | 3.1.2.14 | - | -

Subsystem: palmitoleate biosynthesis II (plants and bacteria)